tmpcompute (MatheusAmorim7/archivesforfastcore): beta-Alanine metabolism
Organism: an organism or community that the file does not name
3 reactions.
The model file names no subsystems; reactions are grouped by the subsystem or pathway that their identifiers have in BiGG, VMH, KEGG or MetaCyc, so a group may be only a fragment of its pathway.

- H2O(c) + Homocarnosine(c) → 4-Aminobutyrate(c) + Histidine(c) in the cyto. Alpha-Aminobutyryl histidine hydrolase Urea cycle and metabolism of amino groups EC:3.4.13.3 (EC 3.4.13.18, 3.4.13.20), no gene assigned.
- ATP(c) + Histidine(c) + beta-Alanine(c) → AMP(c) + PPi(c) + Carnosine(c) in the cyto. L-Histidine:beta-alanine ligase (AMP-forming) Alanine and aspartate metabolism / Histidine metabolism / beta-Alanine metabolism EC:6.3.2.11, no gene assigned.
- Hydracrylate(m) + CoA(m) ⇌ 3-Hydroxypropionyl-CoA(m) + H2O(m) in the mito. 3-hydroxyisobutyryl-Coenzyme A hydrolase (mitochondrial) (EC 3.1.2.4), no gene assigned.